A KEGG organism pathway
Organism: Micromonospora chalcea (Prokaryotes > Bacteria > Actinomycetota > Micromonospora) (part 2 of 3)
Projected from a reference pathway through KEGG orthologs, so not all of it need apply to this organism.

Reaction sequence 21 (genes listed for only part of it):
3. cis-Aconitate <=> Isocitrate. Isocitrate <=> cis-Aconitate + H2O (R01900, EC 4.2.1.3). Catalysed by aconitate hydratase: PVK74_11440.
4. Isocitrate <=> Glyoxylate. Reaction R00479. No gene is listed for this step.
5. Acetyl-CoA + Glyoxylate => (S)-Malate. Reaction R00472 or R00473 then R10612. No gene is listed for this step.
6. (S)-Malate <=> Oxaloacetate. (S)-Malate + NAD+ <=> Oxaloacetate + NADH + H+ (R00342, EC 1.1.1.37). Catalysed by malate dehydrogenase: PVK74_17090.

Reaction sequence 22:
1. Chorismate <=> Prephenate (R01715, EC 5.4.99.5). Catalysed by chorismate mutase: PVK74_17190.
2. Prephenate <=> Phenylpyruvate. Prephenate <=> Phenylpyruvate + H2O + CO2 (R01373, EC 4.2.1.51). Catalysed by prephenate dehydratase: pheA (PVK74_20665).
3. Phenylpyruvate <=> L-Phenylalanine. L-Phenylalanine + 2-Oxoglutarate <=> Phenylpyruvate + L-Glutamate (R00694, EC 2.6.1.9). Catalysed by histidinol-phosphate aminotransferase: PVK74_08975, PVK74_12380, cobC, hisC.

Reaction sequence 23 (genes listed for only part of it):
1. L-Glutamate + L-Cysteine => gamma-L-Glutamyl-L-cysteine. ATP + L-Glutamate + L-Cysteine <=> ADP + Orthophosphate + gamma-L-Glutamyl-L-cysteine (R00894, EC 6.3.2.2). Catalysed by glutamate---cysteine ligase: egtA (PVK74_07295).
2. New starting compound: L-Histidine => Hercynine. L-Histidine + 3 S-Adenosyl-L-methionine + H+ <=> Hercynine + 3 S-Adenosyl-L-homocysteine (R01169, EC 2.1.1.44). Catalysed by L-histidine Nalpha-methyltransferase: egtD (PVK74_07280).
3. gamma-L-Glutamyl-L-cysteine + Hercynine => gamma-L-Glutamyl-S-(hercyn-2-yl)-L-cysteine S-oxide. Hercynine + gamma-L-Glutamyl-L-cysteine + Oxygen <=> gamma-L-Glutamyl-S-(hercyn-2-yl)-L-cysteine S-oxide + H2O (R11013, EC 1.14.99.50). Catalysed by gamma-glutamyl hercynylcysteine S-oxide synthase: egtB (PVK74_07290).
4. gamma-L-Glutamyl-S-(hercyn-2-yl)-L-cysteine S-oxide => S-(Hercyn-2-yl)-L-cysteine S-oxide. gamma-L-Glutamyl-S-(hercyn-2-yl)-L-cysteine S-oxide + H2O <=> S-(Hercyn-2-yl)-L-cysteine S-oxide + L-Glutamate (R11021, EC 3.5.1.118). Catalysed by gamma-glutamyl hercynylcysteine S-oxide hydrolase: egtC (PVK74_07285).
5. S-(Hercyn-2-yl)-L-cysteine S-oxide => Ergothioneine. Reaction R11023. No gene is listed for this step.

Reaction sequence 24 (genes listed for only part of it):
1. dTDP-4-oxo-6-deoxy-D-glucose <=> dTDP-4-amino-4,6-dideoxy-D-glucose. Reaction R02773. No gene is listed for this step.
2. dTDP-4-amino-4,6-dideoxy-D-glucose <=> dTDP-3-oxo-4,6-dideoxy-D-glucose. Reaction R08583. No gene is listed for this step.
3. dTDP-3-oxo-4,6-dideoxy-D-glucose <=> dTDP-3-amino-3,4,6-trideoxy-D-glucose. dTDP-3-oxo-4,6-dideoxy-D-glucose + L-Glutamate <=> dTDP-3-amino-3,4,6-trideoxy-D-glucose + 2-Oxoglutarate (R06426, EC 2.6.1.106). Catalysed by dTDP-3-amino-2,3,6-trideoxy-4-keto-D-glucose/dTDP-3-amino-3,4,6-trideoxy-alpha-D-glucose/dTDP-2,6-dideoxy-D-kanosamine transaminase: PVK74_00295.
4. dTDP-3-amino-3,4,6-trideoxy-D-glucose <=> dTDP-D-desosamine. dTDP-3-amino-3,4,6-trideoxy-D-glucose + 2 S-Adenosyl-L-methionine <=> dTDP-D-desosamine + 2 S-Adenosyl-L-homocysteine (R06427, EC 2.1.1.234). Catalysed by dTDP-3-amino-3,4,6-trideoxy-alpha-D-glucopyranose N,N-dimethyltransferase: PVK74_00275.

Reaction sequence 25 (genes listed for only part of it):
1. dTDP-4-oxo-6-deoxy-D-glucose <=> dTDP-3,4-dioxo-2,6-dideoxy-D-glucose. dTDP-4-oxo-6-deoxy-D-glucose <=> dTDP-3,4-dioxo-2,6-dideoxy-D-glucose + H2O (R05518, EC 4.2.1.159). Catalysed by dTDP-4-dehydro-6-deoxy-alpha-D-glucopyranose 2,3-dehydratase: PVK74_00245.
2. dTDP-3,4-dioxo-2,6-dideoxy-D-glucose <=> dTDP-3-oxo-2,6-dideoxy-D-glucose. Reaction R08927. No gene is listed for this step.
3. dTDP-3-oxo-2,6-dideoxy-D-glucose <=> dTDP-2,6-dideoxy-D-kanosamine (R08928). Catalysed by dTDP-3-amino-2,3,6-trideoxy-4-keto-D-glucose/dTDP-3-amino-3,4,6-trideoxy-alpha-D-glucose/dTDP-2,6-dideoxy-D-kanosamine transaminase: PVK74_00295.
4. dTDP-2,6-dideoxy-D-kanosamine <=> dTDP-D-angolosamine. Reaction R08929. No gene is listed for this step.

Reaction sequence 26 (genes listed for only part of it):
1. L-Aspartate 4-semialdehyde => 2-Amino-4,5-dihydroxy-6-oxo-7-(phosphooxy)heptanoate. 2-Amino-4,5-dihydroxy-6-oxo-7-(phosphooxy)heptanoate <=> Glycerone phosphate + L-Aspartate 4-semialdehyde (R10673, EC 4.1.2.56). Catalysed by 2-amino-4,5-dihydroxy-6-oxo-7-(phosphooxy)heptanoate synthase: PVK74_09475.
2. 2-Amino-4,5-dihydroxy-6-oxo-7-(phosphooxy)heptanoate <=> 3-Amino-4-hydroxybenzoate. 2-Amino-4,5-dihydroxy-6-oxo-7-(phosphooxy)heptanoate <=> 3-Amino-4-hydroxybenzoate + Orthophosphate + 2 H2O (R10469, EC 4.1.99.20). Catalysed by 3-amino-4-hydroxybenzoic acid synthase: PVK74_09470.
3. 3-Amino-4-hydroxybenzoate <=> Grixazone B. Reaction R10720. No gene is listed for this step.

Further reactions:
* Malonyl-CoA <=> 3,5,7,9,11,13,15-Heptaoxo-hexadecanoyl-[acp]. 8 Malonyl-CoA + Acyl-carrier protein <=> 3,5,7,9,11,13,15-Heptaoxo-hexadecanoyl-[acp] + 8 CO2 + 8 CoA (R09258, EC 2.3.1.-). Catalysed by minimal PKS chain-length factor (CLF/KS beta): PVK74_07695.
* 3,5,7,9,11,13,15-Heptaoxo-hexadecanoyl-[acp] <=> 7,9,12-Octaketide intermediate 1 (R09259). Catalysed by minimal PKS chain-length factor (CLF/KS beta): PVK74_07695.
* Malonamoyl-[acyl-carrier protein] + Malonyl-CoA <=> 18-Carbamoyl-3,5,7,9,11,13,15,17-octaoxooctadecanoyl-[acp]. Malonamoyl-[acyl-carrier protein] + 8 Malonyl-CoA <=> 18-Carbamoyl-3,5,7,9,11,13,15,17-octaoxooctadecanoyl-[acp] + 8 CO2 + 8 CoA (R11516, EC 2.3.1.260). Catalysed by minimal PKS chain-length factor (CLF/KS beta): PVK74_07695.
* Malonyl-CoA <=> 3,5,7,9,11,13,15,17,19-Nonaoxo-eicosanoyl-[acp]. 10 Malonyl-CoA + Acyl-carrier protein <=> 3,5,7,9,11,13,15,17,19-Nonaoxo-eicosanoyl-[acp] + 10 CO2 + 10 CoA (R06643, EC 2.3.1.235, 2.3.1.-). Catalysed by minimal PKS chain-length factor (CLF/KS beta): PVK74_07695.
* OPC8-CoA <=> trans-2-Enoyl-OPC8-CoA. OPC8-CoA + FAD <=> trans-2-Enoyl-OPC8-CoA + FADH2 (R07888, EC 1.3.3.6). Catalysed by acyl-CoA oxidase: PVK74_09390.
* 3-Oxo-OPC8-CoA <=> OPC6-CoA. OPC6-CoA + Acetyl-CoA <=> CoA + 3-Oxo-OPC8-CoA (R07891, EC 2.3.1.16). Catalysed by acetyl-CoA acyltransferase: PVK74_03195, PVK74_20375, PVK74_29330.
* OPC6-CoA <=> trans-2-Enoyl-OPC6-CoA. OPC6-CoA + FAD <=> trans-2-Enoyl-OPC6-CoA + FADH2 (R07892, EC 1.3.3.6). Catalysed by acyl-CoA oxidase: PVK74_09390.
* 3-Oxo-OPC6-CoA <=> OPC4-CoA. OPC4-CoA + Acetyl-CoA <=> CoA + 3-Oxo-OPC6-CoA (R07895, EC 2.3.1.16). Catalysed by acetyl-CoA acyltransferase: PVK74_03195, PVK74_20375, PVK74_29330.
* OPC4-CoA <=> trans-2-Enoyl-OPC4-CoA. OPC4-CoA + FAD <=> trans-2-Enoyl-OPC4-CoA + FADH2 (R07896, EC 1.3.3.6). Catalysed by acyl-CoA oxidase: PVK74_09390.
* 3-Oxo-OPC4-CoA <=> (+)-7-Isojasmonic acid CoA. (+)-7-Isojasmonic acid CoA + Acetyl-CoA <=> CoA + 3-Oxo-OPC4-CoA (R07899, EC 2.3.1.16). Catalysed by acetyl-CoA acyltransferase: PVK74_03195, PVK74_20375, PVK74_29330.
* trans-Anhydromevalonate 5-phosphate <=> Isopentenyl phosphate. trans-Anhydromevalonate 5-phosphate <=> Isopentenyl phosphate + CO2 (R12895, EC 4.1.1.126). Catalysed by flavin prenyltransferase: PVK74_22800.
* Chorismate <=> 2-Amino-2-deoxyisochorismate. 2-Amino-2-deoxyisochorismate + L-Glutamate <=> Chorismate + L-Glutamine (R08956, EC 2.6.1.86). Catalysed by 2-amino-4-deoxychorismate synthase: PVK74_09485, PVK74_10905.
* 2-Amino-2-deoxyisochorismate <=> (5S,6S)-6-Amino-5-hydroxycyclohexa-1,3-diene-1-carboxylate. 2-Amino-2-deoxyisochorismate + H2O <=> (5S,6S)-6-Amino-5-hydroxycyclohexa-1,3-diene-1-carboxylate + Pyruvate (R11463, EC 3.3.2.15). Catalysed by trans-2,3-dihydro-3-hydroxyanthranilic acid synthase: PVK74_09445.
* (5S,6S)-6-Amino-5-hydroxycyclohexa-1,3-diene-1-carboxylate <=> (1R,6S)-6-Amino-5-oxocyclohex-2-ene-1-carboxylate (R09707, EC 5.3.3.17). Catalysed by trans-2,3-dihydro-3-hydroxyanthranilate isomerase: PVK74_24570.
* 5-Methylphenazine-1-carboxylate <=> Pyocyanine. 5-Methylphenazine-1-carboxylate + NADH + Oxygen <=> Pyocyanine + NAD+ + CO2 + H2O (R11346, EC 1.14.13.218). Catalysed by 5-methylphenazine-1-carboxylate 1-monooxygenase: PVK74_09905.
* 1,4-Dihydroxy-2-naphthoyl-CoA <=> 1,4-Dihydroxy-2-naphthoate. 1,4-Dihydroxy-2-naphthoyl-CoA + H2O <=> 1,4-Dihydroxy-2-naphthoate + CoA (R07262, EC 3.1.2.28). Catalysed by 1,4-dihydroxy-2-naphthoyl-CoA hydrolase: PVK74_02750.
* 2-Phosphoglycolate <=> Glycolate. 2-Phosphoglycolate + H2O <=> Glycolate + Orthophosphate (R01334, EC 3.1.3.18). Catalysed by phosphoglycolate phosphatase: PVK74_23575.
* Glycolate + Oxygen <=> Glyoxylate + Hydrogen peroxide (R00475, EC 1.1.3.15). Catalysed by glycolate dehydrogenase FAD-linked subunit: PVK74_18860; glycolate dehydrogenase FAD-binding subunit: PVK74_22700.
* Hydrogen peroxide <=> Oxygen. 2 Hydrogen peroxide <=> Oxygen + 2 H2O (R00009, EC 1.11.1.6). Catalysed by catalase: PVK74_01105.
* Glyoxylate + L-Glutamate <=> 2-Oxoglutarate + Glycine. Glycine + 2-Oxoglutarate <=> Glyoxylate + L-Glutamate (R00372, EC 2.6.1.-). Catalysed by 2-aminoadipate transaminase: PVK74_20405, PVK74_21005.
* Glycine <=> L-Serine. 5,10-Methylenetetrahydrofolate + Glycine + H2O <=> Tetrahydrofolate + L-Serine (R00945, EC 2.1.2.1). Catalysed by glycine hydroxymethyltransferase: PVK74_07570, PVK74_15975, PVK74_30730.
* Glycine <=> Ammonia. Glycine + Tetrahydrofolate + NAD+ <=> 5,10-Methylenetetrahydrofolate + Ammonia + CO2 + NADH + H+ (R01221, EC 1.4.1.27). Catalysed by glycine cleavage system P protein (glycine dehydrogenase): gcvP (PVK74_06320); dihydrolipoyl dehydrogenase: lpdA (PVK74_13130); glycine cleavage system T protein (aminomethyltransferase): gcvT (PVK74_13115), gcvT (PVK74_30720); glycine cleavage system H protein: gcvH (PVK74_06370), gcvH (PVK74_30725).
* Demethylmenaquinol <=> Menaquinol. Demethylmenaquinol + S-Adenosyl-L-methionine <=> Menaquinol + S-Adenosyl-L-homocysteine (R09736, EC 2.1.1.163). Catalysed by demethylmenaquinone methyltransferase / 2-methoxy-6-polyprenyl-1,4-benzoquinol methylase: PVK74_23025.
* 3,4-Dihydroxy-L-phenylalanine <=> 4,5-seco-Dopa. 3,4-Dihydroxy-L-phenylalanine + Oxygen <=> 4,5-seco-Dopa (R08836, EC 1.13.11.-). Catalysed by 4,5-DOPA dioxygenase extradiol: ygiD (PVK74_31015).
* D-Fructose 6-phosphate <=> D-Mannose 6-phosphate. D-Mannose 6-phosphate <=> D-Fructose 6-phosphate (R00772, EC 5.3.1.8). Catalysed by mannose-6-phosphate isomerase: manA (PVK74_26245).
* D-Mannose 6-phosphate <=> D-Mannose 1-phosphate (R01818, EC 5.4.2.8). Catalysed by phosphomannomutase: PVK74_25295.
* D-Mannose 1-phosphate <=> GDP-mannose. GTP + D-Mannose 1-phosphate <=> Diphosphate + GDP-mannose (R00885, EC 2.7.7.13). Catalysed by mannose-1-phosphate guanylyltransferase: PVK74_26005.
* Isopenicillin N <=> Penicillin N (R04147, EC 5.1.1.17). Catalysed by isopenicillin-N epimerase: PVK74_28195.
* Anthraniloyl-CoA <=> 2-Methylquinolin-4-ol. Anthraniloyl-CoA + 2 Malonyl-CoA <=> 2-Methylquinolin-4-ol + 3 CO2 + 3 CoA (R12049, EC 2.3.1.-). Catalysed by acyl carrier protein: PVK74_07685, PVK74_09050, PVK74_13745.
* Indoleglycerol phosphate <=> Indole. Indoleglycerol phosphate <=> Indole + D-Glyceraldehyde 3-phosphate (R02340, EC 4.2.1.20). Catalysed by tryptophan synthase alpha chain: trpA; tryptophan synthase beta chain: trpB.
* L-Methionine <=> S-Adenosyl-L-methionine. Orthophosphate + Diphosphate + S-Adenosyl-L-methionine <=> ATP + L-Methionine + H2O (R00177, EC 2.5.1.6). Catalysed by S-adenosylmethionine synthetase: metK (PVK74_02480).
* L-4-Hydroxyphenylglycine + L-Arginine + L-Serine <=> Nocardicin G. 5 ATP + 3 L-4-Hydroxyphenylglycine + L-Arginine + L-Serine + H2O <=> 5 AMP + 5 Diphosphate + Nocardicin G + L-4-Hydroxyphenylglycyl-L-arginine (R10880). Catalysed by MbtH protein: PVK74_04190.
* dTDP-3,4-dioxo-2,6-dideoxy-D-glucose <=> dTDP-4-oxo-2,6-dideoxy-D-allose. dTDP-3,4-dioxo-2,6-dideoxy-D-glucose + NADPH + H+ <=> dTDP-4-oxo-2,6-dideoxy-D-allose + NADP+ (R11051, EC 1.1.1.-). Catalysed by NDP-hexose C3-ketoreductase / dTDP-4-oxo-2-deoxy-alpha-D-pentos-2-ene 2,3-reductase: PVK74_23645.
* dTDP-3,4-dioxo-2,6-dideoxy-D-glucose <=> dTDP-3-amino-2,3,6-trideoxy-4-keto-D-glucose. dTDP-3,4-dioxo-2,6-dideoxy-D-glucose + L-Glutamate <=> dTDP-3-amino-2,3,6-trideoxy-4-keto-D-glucose + 2-Oxoglutarate (R06631, EC 2.6.1.-). Catalysed by dTDP-3-amino-2,3,6-trideoxy-4-keto-D-glucose/dTDP-3-amino-3,4,6-trideoxy-alpha-D-glucose/dTDP-2,6-dideoxy-D-kanosamine transaminase: PVK74_00295.
* L-Aspartate <=> (2S)-2-Nitrobutanedioate. L-Aspartate + 3 NADPH + 3 H+ + 3 Oxygen <=> (2S)-2-Nitrobutanedioate + 3 NADP+ + 4 H2O (R12907, EC 1.14.13.248). Catalysed by L-aspartate N-monooxygenase (nitrosuccinate-forming): PVK74_09655.
* (2S)-2-Nitrobutanedioate <=> Nitrite. (2S)-2-Nitrobutanedioate <=> Fumarate + Nitrite (R12947, EC 4.3.99.5). Catalysed by nitrosuccinate lyase: PVK74_09660.
* 2,7-Dihydroxy-5-methyl-1-naphthoate <=> 2-Hydroxy-7-methoxy-5-methyl-1-naphthoate. S-Adenosyl-L-methionine + 2,7-Dihydroxy-5-methyl-1-naphthoate <=> S-Adenosyl-L-homocysteine + 2-Hydroxy-7-methoxy-5-methyl-1-naphthoate (R10963, EC 2.1.1.303). Catalysed by 2,7-dihydroxy-5-methyl-1-naphthoate 7-O-methyltransferase: PVK74_09000.
* (S)-beta-Tyrosyl-[pcp] <=> (S)-3-Chloro-beta-tyrosyl-[pcp]. (S)-beta-Tyrosyl-[pcp] + FADH2 + Cl- + Oxygen + H+ <=> (S)-3-Chloro-beta-tyrosyl-[pcp] + FAD + 2 H2O (R11368, EC 1.14.19.-). Catalysed by flavin reductase: PVK74_00055, PVK74_00330.
* L-Lysine <=> N6-Hydroxy-L-lysine. L-Lysine + Oxygen + NADPH + H+ <=> N6-Hydroxy-L-lysine + NADP+ + H2O (R00448, EC 1.14.13.59). Catalysed by lysine N6-hydroxylase: PVK74_09360.
* Cyclooctat-9-en-7-ol <=> Cyclooctat-9-ene-5,7-diol. Cyclooctat-9-en-7-ol + Reduced acceptor + Oxygen <=> Cyclooctat-9-ene-5,7-diol + Acceptor + H2O (R12177, EC 1.14.99.61). Catalysed by cyclooctat-9-en-7-ol 5-monooxygenase: PVK74_00305.
* (R)-2-Aza-beta-tyrosyl-[pcp] <=> (R)-2-Aza-3-chloro-beta-tyrosyl-[pcp]. (R)-2-Aza-beta-tyrosyl-[pcp] + FADH2 + Cl- + Oxygen + H+ <=> (R)-2-Aza-3-chloro-beta-tyrosyl-[pcp] + FAD + 2 H2O (R11393, EC 1.14.19.-). Catalysed by flavin reductase: PVK74_00055, PVK74_00330.
* Fe-coproporphyrin III <=> Heme. Fe-coproporphyrin III + 2 Hydrogen peroxide <=> Heme + 2 CO2 + 4 H2O (R11522, EC 1.3.98.5). Catalysed by hydrogen peroxide-dependent heme synthase: PVK74_29365.
* L-Arogenate <=> L-Phenylalanine. L-Arogenate <=> L-Phenylalanine + H2O + CO2 (R00691, EC 4.2.1.51). Catalysed by prephenate dehydratase: pheA.
* O-Acetyl-L-serine + Hydrogen sulfide <=> L-Cysteine. O-Acetyl-L-serine + Hydrogen sulfide <=> L-Cysteine + Acetate (R00897, EC 2.5.1.47). Catalysed by cysteine synthase: PVK74_22820.
* Acyl-carrier protein + Malonyl-CoA <=> Malonyl-[acyl-carrier protein]. Malonyl-CoA + Acyl-carrier protein <=> CoA + Malonyl-[acyl-carrier protein] (R01626, EC 2.3.1.39). Catalysed by [acyl-carrier-protein] S-malonyltransferase: PVK74_13735.
* Ultra-long-chain mono-unsaturated trans-2-enoyl-[acyl-carrier protein] <=> Ultra-long-chain mono-unsaturated acyl-[acyl-carrier protein]. Ultra-long-chain mono-unsaturated acyl-[acyl-carrier protein] + NAD+ <=> Ultra-long-chain mono-unsaturated trans-2-enoyl-[acyl-carrier protein] + NADH + H+ (R13269, EC 1.3.1.118). Catalysed by meromycolic acid enoyl-[acyl-carrier protein] reductase: fabI (PVK74_11275).
* Ultra-long-chain di-unsaturated trans-2-enoyl-[acyl-carrier protein] <=> Ultra-long-chain di-unsaturated acyl-[acyl-carrier protein]. Ultra-long-chain di-unsaturated acyl-[acyl-carrier protein] + NAD+ <=> Ultra-long-chain di-unsaturated trans-2-enoyl-[acyl-carrier protein] + NADH + H+ (R13273, EC 1.3.1.118). Catalysed by meromycolic acid enoyl-[acyl-carrier protein] reductase: fabI.
* Propanoyl-CoA + Malonyl-CoA <=> 3,5,7,9,11,13,15,17,19-Nonaoxo-henicosanoyl-[acp]. Propanoyl-CoA + 9 Malonyl-CoA + Acyl-carrier protein <=> 3,5,7,9,11,13,15,17,19-Nonaoxo-henicosanoyl-[acp] + 9 CO2 + 9 CoA (R06644, EC 2.3.1.-). Catalysed by minimal PKS chain-length factor (CLF/KS beta): PVK74_07695.
* Acetyl-CoA <=> Malonyl-CoA. ATP + Acetyl-CoA + HCO3- <=> ADP + Orthophosphate + Malonyl-CoA (R00742, EC 6.4.1.2). Catalysed by acetyl-CoA carboxylase, biotin carboxylase subunit: PVK74_07715, PVK74_21385; acetyl-CoA carboxylase biotin carboxyl carrier protein: accB (PVK74_07720), PVK74_16490; acetyl-CoA/propionyl-CoA/long-chain acyl-CoA carboxylase, biotin carboxylase, biotin carboxyl carrier protein: PVK74_25410.
* Acetaldehyde <=> Acetate. Acetaldehyde + NAD+ + H2O <=> Acetate + NADH + H+ (R00710, EC 1.2.1.3). Catalysed by aldehyde dehydrogenase (NAD+): PVK74_02185, PVK74_25275.
* Acetate <=> Acetyl-CoA. ATP + Acetate + CoA <=> AMP + Diphosphate + Acetyl-CoA (R00235, EC 6.2.1.1). Catalysed by acetyl-CoA synthetase: acs (PVK74_23205).
* Propanoyl-CoA + Acetyl-CoA <=> 2-Methylacetoacetyl-CoA. Propanoyl-CoA + Acetyl-CoA <=> CoA + 2-Methylacetoacetyl-CoA (R00927, EC 2.3.1.16). Catalysed by acetyl-CoA acyltransferase: PVK74_03195, PVK74_20375, PVK74_29330.
* cis-beta-D-Glucosyl-2-hydroxycinnamate <=> cis-2-Hydroxycinnamate. cis-beta-D-Glucosyl-2-hydroxycinnamate + H2O <=> cis-2-Hydroxycinnamate + D-Glucose (R04998, EC 3.2.1.21). Catalysed by beta-glucosidase: PVK74_05990; beta-glucosidase: PVK74_05785, PVK74_10495, PVK74_10885, PVK74_13700, PVK74_18585, PVK74_29540.
* Acetaldehyde <=> Acetate. Acetaldehyde + NADP+ + H2O <=> Acetate + NADPH + H+ (R00711, EC 1.2.1.-). Catalysed by aldehyde dehydrogenase: PVK74_26140.
* Malonyl-CoA <=> 3-Hydroxyhexadeca-4,6,8,10,12,14-hexaenoyl-[acp]. 8 Malonyl-CoA + 7 NADPH + 7 H+ + Acyl-carrier protein <=> 3-Hydroxyhexadeca-4,6,8,10,12,14-hexaenoyl-[acp] + 8 CoA + 8 CO2 + 6 H2O + 7 NADP+ (R11435). Catalysed by enediyne polyketide synthase: PVK74_00340.
* 3-Hydroxyhexadeca-4,6,8,10,12,14-hexaenoyl-[acp] <=> 1,3,5,7,9,11,13-Pentadecaheptaene. 3-Hydroxyhexadeca-4,6,8,10,12,14-hexaenoyl-[acp] <=> 1,3,5,7,9,11,13-Pentadecaheptaene + CO2 + Acyl-carrier protein (R11436). Catalysed by enediyne core biosynthesis thioesterase: PVK74_00335.
* Malonyl-CoA <=> Dodecanoyl-[acyl-carrier protein]. Malonyl-CoA + Acetyl-CoA <=> Dodecanoyl-[acyl-carrier protein] (R11671). Catalysed by 3-oxoacyl-[acyl-carrier protein] reductase: PVK74_00135, PVK74_03865, PVK74_09180, PVK74_11585, PVK74_13905, PVK74_14500, PVK74_15670, fabG (PVK74_16145), PVK74_22045, PVK74_24620; [acyl-carrier-protein] S-malonyltransferase: PVK74_13735.
* Glycerone phosphate <=> sn-Glycerol 1-phosphate. sn-Glycerol 1-phosphate + NAD+ <=> Glycerone phosphate + NADH + H+ (R05679, EC 1.1.1.261). Catalysed by glycerol-1-phosphate dehydrogenase [NAD(P)+]: PVK74_20500.
* 3-(O-Geranylgeranyl)-sn-glycerol 1-phosphate <=> 2,3-Bis-(O-geranylgeranyl)-sn-glycerol 1-phosphate. Geranylgeranyl diphosphate + 3-(O-Geranylgeranyl)-sn-glycerol 1-phosphate <=> Diphosphate + 2,3-Bis-(O-geranylgeranyl)-sn-glycerol 1-phosphate (R04520, EC 2.5.1.42). Catalysed by geranylgeranylglycerol-phosphate geranylgeranyltransferase: PVK74_08990.
* Glycerone phosphate <=> sn-Glycerol 1-phosphate. sn-Glycerol 1-phosphate + NADP+ <=> Glycerone phosphate + NADPH + H+ (R05680, EC 1.1.1.261). Catalysed by glycerol-1-phosphate dehydrogenase [NAD(P)+]: PVK74_20500.
* Pyruvate <=> Phosphoenolpyruvate. ATP + Pyruvate <=> ADP + Phosphoenolpyruvate (R00200, EC 2.7.1.40). Catalysed by pyruvate kinase: pyk (PVK74_12090).
* Pyruvate <=> Acetyl-CoA. Pyruvate + CoA + NAD+ <=> Acetyl-CoA + CO2 + NADH + H+ (R00209, EC 1.2.1.104). Catalysed by pyruvate dehydrogenase E1 component: aceE (PVK74_13690), PVK74_27595; dihydrolipoyl dehydrogenase: lpdA; pyruvate dehydrogenase E2 component (dihydrolipoyllysine-residue acetyltransferase): sucB (PVK74_13135).
* Pyruvate <=> Acetyl-CoA. 2 Reduced ferredoxin + Acetyl-CoA + CO2 + 2 H+ <=> 2 Oxidized ferredoxin + Pyruvate + CoA (R01196, EC 1.2.7.11). Catalysed by 2-oxoglutarate/2-oxoacid ferredoxin oxidoreductase subunit alpha: PVK74_24475; 2-oxoglutarate/2-oxoacid ferredoxin oxidoreductase subunit beta: PVK74_24470.
* Oxaloacetate <=> Phosphoenolpyruvate. GTP + Oxaloacetate <=> GDP + Phosphoenolpyruvate + CO2 (R00431, EC 4.1.1.32). Catalysed by phosphoenolpyruvate carboxykinase (GTP): PVK74_25530.
* Oxaloacetate <=> Phosphoenolpyruvate. ITP + Oxaloacetate <=> IDP + Phosphoenolpyruvate + CO2 (R00726, EC 4.1.1.32). Catalysed by phosphoenolpyruvate carboxykinase (GTP): PVK74_25530.
* 4-Coumarate <=> 4-Hydroxystyrene. 4-Coumarate <=> 4-Hydroxystyrene + CO2 (R02952, EC 4.1.1.102). Catalysed by flavin prenyltransferase: PVK74_22800.
* Sinapyl alcohol <=> Syringyl lignin (R03919, EC 1.11.1.21). Catalysed by catalase-peroxidase: katG (PVK74_08925).
* Dopamine <=> 3,4-Dihydroxyphenylacetaldehyde. Dopamine + H2O + Oxygen <=> 3,4-Dihydroxyphenylacetaldehyde + Ammonia + Hydrogen peroxide (R04300, EC 1.4.3.4). Catalysed by monoamine oxidase: PVK74_08105.
* 3-(4-Hydroxyphenyl)pyruvate <=> (S)-4-Hydroxymandelate. 3-(4-Hydroxyphenyl)pyruvate + Oxygen <=> (S)-4-Hydroxymandelate + CO2 (R06632, EC 1.13.11.46). Catalysed by 4-hydroxymandelate synthase: hppD (PVK74_07655).
* (S)-4-Hydroxymandelate <=> 4-Hydroxyphenylglyoxylate. (S)-4-Hydroxymandelate + Oxygen <=> 4-Hydroxyphenylglyoxylate + Hydrogen peroxide (R06633, EC 1.1.3.46). Catalysed by 4-hydroxymandelate oxidase: PVK74_07585, PVK74_09870.
* 4-Hydroxyphenylglyoxylate <=> L-4-Hydroxyphenylglycine. 4-Hydroxyphenylglyoxylate + L-Tyrosine <=> L-4-Hydroxyphenylglycine + 3-(4-Hydroxyphenyl)pyruvate (R06626, EC 2.6.1.103). Catalysed by (S)-3,5-dihydroxyphenylglycine transaminase: PVK74_07580.
* L-Tyrosine <=> 3-(4-Hydroxyphenyl)pyruvate. L-Tyrosine + 2-Oxoglutarate <=> 3-(4-Hydroxyphenyl)pyruvate + L-Glutamate (R00734, EC 2.6.1.9). Catalysed by histidinol-phosphate aminotransferase: PVK74_08975, PVK74_12380, cobC, hisC.
* Coniferyl alcohol <=> Guaiacyl lignin (R02596, EC 1.11.1.21). Catalysed by catalase-peroxidase: katG.
* 4-Coumaryl alcohol <=> p-Hydroxyphenyl lignin (R04007, EC 1.11.1.21). Catalysed by catalase-peroxidase: katG.
* Isopentenyl diphosphate + Geranyl diphosphate <=> 2-cis,6-trans-Farnesyl diphosphate. Geranyl diphosphate + Isopentenyl diphosphate <=> 2-cis,6-trans-Farnesyl diphosphate + Diphosphate (R08528, EC 2.5.1.68). Catalysed by short-chain Z-isoprenyl diphosphate synthase: PVK74_25545.
* 2-cis,6-trans-Farnesyl diphosphate <=> trans,polycis-Polyprenyl diphosphate. 2-cis,6-trans-Farnesyl diphosphate + n Isopentenyl diphosphate <=> n Diphosphate + trans,polycis-Polyprenyl diphosphate (R09731, EC 2.5.1.88). Catalysed by trans,polycis-polyprenyl diphosphate synthase: PVK74_14445.
* Dimethylallyl diphosphate <=> tRNA containing 6-isopentenyladenosine. Dimethylallyl diphosphate + tRNA adenine <=> Diphosphate + tRNA containing 6-isopentenyladenosine (R01122, EC 2.5.1.75). Catalysed by tRNA dimethylallyltransferase: miaA (PVK74_28965).
* Dimethylallyl diphosphate <=> 1-Hydroxy-2-methyl-2-butenyl 4-diphosphate. Dimethylallyl diphosphate + 2 Oxidized ferredoxin + H2O <=> 1-Hydroxy-2-methyl-2-butenyl 4-diphosphate + 2 Reduced ferredoxin + 2 H+ (R08210, EC 1.17.7.4). Catalysed by 4-hydroxy-3-methylbut-2-en-1-yl diphosphate reductase: PVK74_25635.
* Chorismate <=> 3-[(1-Carboxyvinyl)oxy]benzoate. Chorismate <=> 3-[(1-Carboxyvinyl)oxy]benzoate + H2O (R10666, EC 4.2.1.151). Catalysed by chorismate dehydratase: PVK74_22960.
* 3-[(1-Carboxyvinyl)oxy]benzoate <=> 6-Amino-6-deoxyfutalosine. S-Adenosyl-L-methionine + 3-[(1-Carboxyvinyl)oxy]benzoate + H2O <=> 6-Amino-6-deoxyfutalosine + L-Methionine + HCO3- (R10667, EC 2.5.1.120). Catalysed by aminodeoxyfutalosine synthase: mqnE (PVK74_22860).
* Dehypoxanthine futalosine <=> Cyclic dehypoxanthine futalosine. Dehypoxanthine futalosine + S-Adenosyl-L-methionine <=> Cyclic dehypoxanthine futalosine + 5'-Deoxyadenosine + L-Methionine (R08588, EC 1.21.98.1). Catalysed by cyclic dehypoxanthinyl futalosine synthase: mqnC (PVK74_23015).
* Cyclic dehypoxanthine futalosine <=> 1,4-Dihydroxy-6-naphthoate. Cyclic dehypoxanthine futalosine <=> 1,4-Dihydroxy-6-naphthoate + Glycerone (R08589, EC 4.1.99.29). Catalysed by 5,8-dihydroxy-2-naphthoate synthase: PVK74_23585.
* Menaquinone <=> Menaquinol. Menaquinone + H+ + NADH <=> Menaquinol + NAD+ (R02964, EC 1.6.5.2). Catalysed by NAD(P)H dehydrogenase (quinone): PVK74_09590, wrbA (PVK74_10910), wrbA (PVK74_31000).
* 6-Amino-6-deoxyfutalosine <=> Futalosine. 6-Amino-6-deoxyfutalosine + H2O <=> Futalosine + Ammonia (R10695, EC 3.5.4.40). Catalysed by aminodeoxyfutalosine deaminase: PVK74_02030.
* Futalosine <=> Dehypoxanthine futalosine. Futalosine + H2O <=> Dehypoxanthine futalosine + Hypoxanthine (R08587, EC 3.2.2.26). Catalysed by futalosine hydrolase: PVK74_23600.
* Phenazine-1-carboxylate <=> 1-Hydroxyphenazine. Phenazine-1-carboxylate + NADH + Oxygen + H+ <=> 1-Hydroxyphenazine + NAD+ + CO2 + H2O (R11578, EC 1.14.13.218). Catalysed by 5-methylphenazine-1-carboxylate 1-monooxygenase: PVK74_09905.
* (2S,3S)-2,3-Dihydro-2,3-dihydroxybenzoate <=> 2,3-Dihydroxybenzoate. (2S,3S)-2,3-Dihydro-2,3-dihydroxybenzoate + NAD+ <=> 2,3-Dihydroxybenzoate + NADH + H+ (R01505, EC 1.3.1.28). Catalysed by 2,3-dihydro-2,3-dihydroxybenzoate dehydrogenase: PVK74_09450.
* 2,3-Dihydroxybenzoate <=> Enterochelin. 6 ATP + 3 2,3-Dihydroxybenzoate + 3 L-Serine <=> Enterochelin + 6 AMP + 6 Diphosphate (R07644, EC 6.3.2.14). Catalysed by enterobactin synthetase component D / holo-[acyl-carrier protein] synthase: PVK74_10270.
* Phylloquinol <=> Phylloquinone. Phylloquinone + NADH + H+ <=> Phylloquinol + NAD+ (R03816, EC 1.6.5.2). Catalysed by NAD(P)H dehydrogenase (quinone): PVK74_09590, wrbA.
* L-Valine <=> 3-Methyl-2-oxobutanoic acid. L-Valine + H2O + NAD+ <=> 3-Methyl-2-oxobutanoic acid + Ammonia + NADH + H+ (R01434, EC 1.4.1.23). Catalysed by valine dehydrogenase (NAD+): PVK74_22135.
* 2-Oxoglutarate <=> Succinyl-CoA. 2 Reduced ferredoxin + Succinyl-CoA + CO2 + 2 H+ <=> 2 Oxidized ferredoxin + 2-Oxoglutarate + CoA (R01197, EC 1.2.7.11, 1.2.7.3). Catalysed by 2-oxoglutarate/2-oxoacid ferredoxin oxidoreductase subunit alpha: PVK74_24475; 2-oxoglutarate/2-oxoacid ferredoxin oxidoreductase subunit beta: PVK74_24470.
* 2-Oxoglutarate <=> Succinyl-CoA. 2-Oxoglutarate + CoA + NAD+ <=> Succinyl-CoA + CO2 + NADH + H+ (R08549, EC 1.2.1.105). Catalysed by dihydrolipoyl dehydrogenase: lpdA; multifunctional 2-oxoglutarate metabolism enzyme: PVK74_16340.
* L-Glutamate <=> 2-Oxoglutarate. 2 L-Glutamate + NADP+ <=> L-Glutamine + 2-Oxoglutarate + NADPH + H+ (R00114, EC 1.4.1.13). Catalysed by glutamate synthase (NADPH) large chain: gltB (PVK74_12190); glutamate synthase (NADPH) small chain: PVK74_12185.
* L-Glutamate <=> L-Glutamyl 5-phosphate. ATP + L-Glutamate <=> ADP + L-Glutamyl 5-phosphate (R00239, EC 2.7.2.11). Catalysed by glutamate 5-kinase: proB (PVK74_18060).
* L-Glutamate <=> N-Acetyl-L-glutamate. Acetyl-CoA + L-Glutamate <=> CoA + N-Acetyl-L-glutamate (R00259, EC 2.3.1.1). Catalysed by amino-acid N-acetyltransferase: PVK74_25730; glutamate N-acetyltransferase / amino-acid N-acetyltransferase: argJ (PVK74_02620); N-acetylglutamate synthase: PVK74_16830.
* N-Acetyl-L-glutamate <=> N-Acetyl-L-glutamate 5-phosphate. ATP + N-Acetyl-L-glutamate <=> ADP + N-Acetyl-L-glutamate 5-phosphate (R02649, EC 2.7.2.8). Catalysed by acetylglutamate kinase: argB (PVK74_02625).
* Uroporphyrinogen I <=> Coproporphyrinogen I. Uroporphyrinogen I <=> Coproporphyrinogen I + 4 CO2 (R04972, EC 4.1.1.37). Catalysed by uroporphyrinogen decarboxylase: hemE.
* Coproporphyrinogen III <=> Coproporphyrin III. Coproporphyrinogen III + 3 Oxygen <=> Coproporphyrin III + 3 Hydrogen peroxide (R04178, EC 1.3.3.15). Catalysed by protoporphyrinogen/coproporphyrinogen III oxidase: hemG.
* Protoporphyrin <=> Magnesium protoporphyrin. ATP + Protoporphyrin + Magnesium cation + H2O <=> ADP + Orthophosphate + Magnesium protoporphyrin + 2 H+ (R03877, EC 6.6.1.1). Catalysed by magnesium chelatase subunit I: PVK74_26480.
* Heme <=> Heme O. Heme + H2O + trans,trans-Farnesyl diphosphate <=> Heme O + Diphosphate (R07411, EC 2.5.1.141). Catalysed by heme o synthase: PVK74_11705.
* Heme O <=> Heme A. Heme O + H2O + 2 Acceptor <=> Heme A + 2 Reduced acceptor (R07412, EC 1.17.99.9). Catalysed by heme a synthase: PVK74_11685.
* Heme <=> Biliverdin. Heme + 6 Reduced ferredoxin + 3 Oxygen + 6 H+ <=> Biliverdin + Fe2+ + CO + 6 Oxidized ferredoxin + 3 H2O (R11579, EC 1.14.15.20). Catalysed by heme oxygenase (biliverdin-producing, ferredoxin): PVK74_08480.
* 3-Phospho-D-glycerate <=> 3-Phospho-D-glyceroyl phosphate. ATP + 3-Phospho-D-glycerate <=> ADP + 3-Phospho-D-glyceroyl phosphate (R01512, EC 2.7.2.3). Catalysed by phosphoglycerate kinase: PVK74_11755.
* 3-Phospho-D-glycerate <=> 3-Phosphonooxypyruvate. 3-Phospho-D-glycerate + NAD+ <=> 3-Phosphonooxypyruvate + NADH + H+ (R01513, EC 1.1.1.95). Catalysed by D-3-phosphoglycerate dehydrogenase / 2-oxoglutarate reductase: PVK74_00790, serA (PVK74_27710).
* L-Serine <=> Pyruvate. L-Serine <=> Pyruvate + Ammonia (R00220, EC 4.3.1.17, 4.3.1.19). Catalysed by L-serine dehydratase: PVK74_23705; threonine dehydratase: PVK74_13360, PVK74_22690, ilvA (PVK74_25920).
* O-Phospho-L-serine <=> 3-Phosphonooxypyruvate. O-Phospho-L-serine + 2-Oxoglutarate <=> 3-Phosphonooxypyruvate + L-Glutamate (R04173, EC 2.6.1.52). Catalysed by phosphoserine aminotransferase: serC (PVK74_23655).
* L-Serine <=> L-Cysteine. L-Serine + Hydrogen sulfide <=> L-Cysteine + H2O (R00891, EC 4.2.1.22). Catalysed by cystathionine beta-synthase: PVK74_25855.
* L-Serine <=> L-Cystathionine. L-Serine + L-Homocysteine <=> L-Cystathionine + H2O (R01290, EC 4.2.1.22). Catalysed by cystathionine beta-synthase: PVK74_25855.
* L-Cystathionine <=> L-Cysteine. L-Cystathionine + H2O <=> L-Cysteine + Ammonia + 2-Oxobutanoate (R01001, EC 4.4.1.1). Catalysed by cystathionine gamma-lyase: PVK74_27895.
* L-Cystathionine <=> L-Homocysteine. L-Cystathionine + H2O <=> L-Homocysteine + Ammonia + Pyruvate (R01286, EC 4.4.1.13). Catalysed by cysteine-S-conjugate beta-lyase: PVK74_05720.
* L-Homocysteine <=> L-Methionine. 5-Methyltetrahydrofolate + L-Homocysteine <=> Tetrahydrofolate + L-Methionine (R00946, EC 2.1.1.13). Catalysed by 5-methyltetrahydrofolate--homocysteine methyltransferase: metH (PVK74_04865).
* 2-(2'-Methylthio)ethylmalic acid <=> 3-(2'-Methylthio)ethylmalic acid (R08620, EC 4.2.1.170). Catalysed by 3-isopropylmalate/(R)-2-methylmalate dehydratase large subunit: leuC.
* 2-Oxo-5-methylthiopentanoic acid <=> Homomethionine. 2-Oxo-5-methylthiopentanoic acid + L-Amino acid <=> Homomethionine + 2-Oxo acid (R08622, EC 2.6.1.-). Catalysed by branched-chain amino acid aminotransferase: PVK74_27730.
* L-Homocysteine <=> L-Methionine. 5-Methyltetrahydropteroyltri-L-glutamate + L-Homocysteine <=> Tetrahydropteroyltri-L-glutamate + L-Methionine (R04405, EC 2.1.1.14). Catalysed by 5-methyltetrahydropteroyltriglutamate--homocysteine methyltransferase: metE (PVK74_10085).
* D-Glycerate <=> 2-Phospho-D-glycerate. D-Glycerate + ATP <=> 2-Phospho-D-glycerate + ADP (R08572, EC 2.7.1.165). Catalysed by glycerate 2-kinase: PVK74_13025.
* 2-Phospho-D-glycerate <=> Phosphoenolpyruvate. 2-Phospho-D-glycerate <=> Phosphoenolpyruvate + H2O (R00658, EC 4.2.1.11). Catalysed by enolase 1/2/3: eno (PVK74_25715).
* 2-Phospho-D-glycerate <=> 3-Phospho-D-glycerate (R01518, EC 5.4.2.11). Catalysed by 2,3-bisphosphoglycerate-dependent phosphoglycerate mutase: PVK74_18520.
* Ammonia <=> L-Glutamine. L-Glutamine + H2O <=> L-Glutamate + Ammonia (R00256, EC 3.5.1.2, 6.3.5.5). Catalysed by carbamoyl-phosphate synthase large subunit: PVK74_01510, carB; carbamoyl-phosphate synthase small subunit: carA; phosphoribosylformylglycinamidine synthase subunit PurQ / glutaminase: purQ (PVK74_22085).
* Acarbose <=> Acarbose 7IV-phosphate. ATP + Acarbose <=> ADP + Acarbose 7IV-phosphate (R11184, EC 2.7.1.187). Catalysed by acarbose 7IV-phosphotransferase: PVK74_13490.
* L-Proline <=> (S)-1-Pyrroline-5-carboxylate. L-Proline + NAD+ <=> (S)-1-Pyrroline-5-carboxylate + NADH + H+ (R01248, EC 1.5.1.2). Catalysed by pyrroline-5-carboxylate reductase: proC (PVK74_12795).
* L-Proline <=> (S)-1-Pyrroline-5-carboxylate. L-Proline + NADP+ <=> (S)-1-Pyrroline-5-carboxylate + NADPH + H+ (R01251, EC 1.5.1.2). Catalysed by pyrroline-5-carboxylate reductase: proC.
* L-Proline <=> (S)-1-Pyrroline-5-carboxylate. L-Proline + Quinone <=> (S)-1-Pyrroline-5-carboxylate + Hydroquinone (R01253, EC 1.5.5.2). Catalysed by proline dehydrogenase: PVK74_18465, PVK74_30735.
* ATP + Glycerol <=> ADP + sn-Glycerol 3-phosphate (R00847, EC 2.7.1.30). Catalysed by glycerol kinase: glpK (PVK74_16585).
* Links sn-Glycerol 3-phosphate and Glycerol. sn-Glycerol 3-phosphate + H2O <=> Glycerol + Orthophosphate (R00841, EC 3.1.3.21). Catalysed by glycerol-1-phosphatase: PVK74_02785.
* Links D-Glyceraldehyde and D-Glycerate. D-Glyceraldehyde + NAD+ + H2O <=> D-Glycerate + NADH + H+ (R01752, EC 1.2.1.3). Catalysed by aldehyde dehydrogenase (NAD+): PVK74_02185, PVK74_25275.
* CDP-diacylglycerol <=> Phosphatidylserine. CDP-diacylglycerol + L-Serine <=> CMP + Phosphatidylserine (R01800, EC 2.7.8.8). Catalysed by CDP-diacylglycerol---serine O-phosphatidyltransferase: PVK74_17245.

The pathway described above: Biosynthesis of secondary metabolites - Micromonospora chalcea
KEGG pathway mchl01110
